Cardiolipin Biosynthesis CL(i-12:0/i-15:0/19:0/i-19:0) (PW536239)

Organism: Mus musculus
Category: Metabolic
Propagated by homology from PW412445

Description
Cardiolipin (CL) is an important component of the inner mitochondrial membrane where it constitutes about 20% of the total lipid composition. It is essential for the optimal function of numerous enzymes that are involved in mitochondrial energy metabolism (Wikipedia). Cardiolipin biosynthesis occurs mainly in the mitochondria, but there also exists an alternative synthesis route for CDP-diacylglycerol that takes place in the endoplasmic reticulum. This second route may supplement this pathway. All membrane-localized enzymes are coloured dark green in the image. First, dihydroxyacetone phosphate (or glycerone phosphate) from glycolysis is used by the cytosolic enzyme glycerol-3-phosphate dehydrogenase [NAD(+)] to synthesize sn-glycerol 3-phosphate. Second, the mitochondrial outer membrane enzyme glycerol-3-phosphate acyltransferase esterifies an acyl-group to the sn-1 position of sn-glycerol 3-phosphate to form 1-acyl-sn-glycerol 3-phosphate (lysophosphatidic acid or LPA). Third, the enzyme 1-acyl-sn-glycerol-3-phosphate acyltransferase converts LPA into phosphatidic acid (PA or 1,2-diacyl-sn-glycerol 3-phosphate) by esterifying an acyl-group to the sn-2 position of the glycerol backbone. PA is then transferred to the inner mitochondrial membrane to continue cardiolipin synthesis. Fourth, magnesium-dependent phosphatidate cytidylyltransferase catalyzes the conversion of PA into CDP-diacylglycerol. Fifth, CDP-diacylglycerol--glycerol-3-phosphate 3-phosphatidyltransferase synthesizes phosphatidylglycerophosphate (PGP). Sixth, phosphatidylglycerophosphatase and protein-tyrosine phosphatase dephosphorylates PGP to form phosphatidylglycerol (PG). Last, cardiolipin synthase catalyzes the synthesis of cardiolipin by transferring a phosphatidyl group from a second CDP-diacylglycerol to PG. It requires a divalent metal cation cofactor.

Reactions among these elements
1. Dihydroxyacetone phosphate + NADH => Glycerol 3-phosphate + NAD; catalysed by Glycerol-3-phosphate dehydrogenase [NAD(+)], cytoplasmic (Gpd1)
2. Isododecanoyl-CoA + Glycerol 3-phosphate => Coenzyme A + LysoPA(i-12:0/0:0); catalysed by Glycerol-3-phosphate acyltransferase
3. LysoPA(i-12:0/0:0) + Isopentadecanoyl-CoA => PA(i-12:0/i-15:0) + Coenzyme A; catalysed by 1-Acyl-sn-glycerol-3-phosphate acyltransferase epsilon
4. Cytidine triphosphate + PA(i-12:0/i-15:0) => Pyrophosphate + CDP-DG(i-12:0/i-15:0); catalysed by Phosphatidate cytidylyltransferase 2
5. CDP-DG(i-12:0/i-15:0) + Glycerol 3-phosphate => PGP(i-12:0/i-15:0) + Cytidine monophosphate; catalysed by CDP-diacylglycerol--glycerol-3-phosphate 3-phosphatidyltransferase, mitochondrial

Proteins
Glycerol-3-phosphate dehydrogenase [NAD(+)], cytoplasmic (Gpd1, P13707); Glycerol-3-phosphate dehydrogenase [NAD(+)], cytoplasmic (Gpd1, Q5DTS5); 1-Acyl-sn-glycerol-3-phosphate acyltransferase epsilon (Agpat5, Q9D1E8); 1-acyl-sn-glycerol-3-phosphate acyltransferase epsilon (Agpat5, Q8CGN6); Phosphatidate cytidylyltransferase 2 (Cds2, Q99L43); Phosphatidate cytidylyltransferase 2 (Cds2, Q6NSU1); CDP-diacylglycerol--glycerol-3-phosphate 3-phosphatidyltransferase, mitochondrial (Pgs1, Q8BHF7); CDP-diacylglycerol--glycerol-3-phosphate 3-phosphatidyltransferase, mitochondrial (Pgs1, Q8R4R7); Phosphatidylglycerophosphatase and protein-tyrosine phosphatase 1 (Ptpmt1, Q66GT5); Phosphatidylglycerophosphatase and protein-tyrosine phosphatase 1 (Ptpmt1, Q9D622); Glycerol-3-phosphate acyltransferase; Cardiolipin synthase

Genes in the diagram
Gpam, Crls1

Metabolites
CDP-DG(i-12:0/i-15:0); Coenzyme A; Cytidine monophosphate; Cytidine triphosphate; Dihydroxyacetone phosphate; Glycerol 3-phosphate; Hydrogen Ion; Isododecanoyl-CoA; Isopentadecanoyl-CoA; LysoPA(i-12:0/0:0); NAD; NADH; PA(i-12:0/i-15:0); PG(16:0/16:0); PGP(i-12:0/i-15:0); Phosphate; Pyrophosphate; Water